1432052.3 (emmamglass/ProbioticsAndWomensHealth): Caprolactam degradation
Organism: Eisenbergiella tayi
3 reactions and 12 genes.
The model file names no subsystems; reactions are grouped by the subsystem or pathway that their identifiers have in BiGG, VMH, KEGG or MetaCyc, so a group may be only a fragment of its pathway.
Identifiers like byl:A4V09_01095 are KEGG genes, often of other species, which seem to stand in for this genome's matching genes.

- 2-Oxepanone + H2O => 6-Hydroxyhexanoate + H+ in the cytosol. epsilon-Caprolactone lactonohydrolase (EC 3.1.1.-, 3.1.1.17), encoded by byl:A4V09_01095 or lmoi:VV02_16325 or nod:FOH10_03185 or cfus:CYFUS_004828 or lmoi:VV02_08280 or kphy:AOZ06_24390 or mpro:BJP34_11355 or god:GKZ92_20420 or mgk:FSB76_22210.
- NADP + 6-Hydroxyhexanoate <=> 6-Oxohexanoate + NADPH + H+ in the cytosol. 6-Hydroxyhexanoate:NADP+ oxidoreductase (EC 1.1.1.2), encoded by bpro:PMF13cell1_01708.
- N-Cyclohexylformamide + H+ <=> Cyclohexyl isocyanide + H2O in the cytosol. N-cyclohexylformamide hydro-lyase (EC 4.2.1.103), encoded by cpat:CLPA_c04270 or sesp:BN6_32120.